One subsystem of 1120942.4 (emmamglass/ProbioticsAndWomensHealth), a genome-scale metabolic model of Schaalia georgiae DSM 6843: 29 reactions and 40 genes.
The model file names no subsystems; reactions are grouped by the subsystem or pathway that their identifiers have in BiGG, VMH, KEGG or MetaCyc, so a group may be only a fragment of its pathway.
Identifiers like salx:SALLE_v1c03860 are KEGG genes, often of other species, which seem to stand in for this genome's matching genes.

- Glucose-1-phosphate <=> D-glucose-6-phosphate in the cytosol. Phosphoglucomutase (EC 5.4.2.2, 5.4.2.5), encoded by salx:SALLE_v1c03860 or soo:FBF35_09725.
- D-glucose-6-phosphate <=> beta-D-Glucose 6-phosphate in the cytosol. Glucose-6-Phosphate Isomerase (EC 5.1.3.15, 5.3.1.9), encoded by amy:ADJ76_00815 or soo:FBF35_07930.
- ATP + beta-D-Glucose <=> beta-D-Glucose 6-phosphate + ADP + H+ in the cytosol. Glucokinase (EC 2.7.1.1, 2.7.1.2), encoded by soo:FBF35_02125 or soo:FBF35_01925 or amy:ADJ76_01535 or myl:C3E77_01360 or dca:Desca_2521 or mkr:MKOR_23010 or thep:DYI95_002285 or aba:Acid345_0003 or art:Arth_0580.
- beta-D-Glucose 6-phosphate <=> D-fructose-6-phosphate in the cytosol. Glucose-6-Phosphate Isomerase (EC 5.3.1.9), encoded by amy:ADJ76_00815.
- Salicin-6P + H2O <=> Saligenin + beta-D-Glucose 6-phosphate in the cytosol. Salicin 6-phosphate glucohydrolase (EC 3.2.1.86), encoded by soo:FBF35_09000.
- Arbutin-6P + H2O <=> Quinol + beta-D-Glucose 6-phosphate in the cytosol. Arbutin 6-phosphate glucohydrolase (EC 3.2.1.86), encoded by soo:FBF35_09000.
- 3-Phosphoglycerate + ATP <=> 1,3-Bisphospho-D-glycerate + ADP in the cytosol. 3-PGK (EC 2.7.2.3), encoded by soo:FBF35_05500 or dsd:GD606_04755.
- NAD + Phosphate + Glyceraldehyde3-phosphate <=> NADH + H+ + 1,3-Bisphospho-D-glycerate in the cytosol. 3-phosphoglyceraldehyde dehydrogenase (EC 1.2.1.12, 1.2.1.59), encoded by aos:AXE84_11285.
- Dihydrolipoamide + Acetyl-CoA <=> S-Acetyldihydrolipoamide + CoA in the cytosol. DIHYDLIPACETRANS-RXN (EC 2.3.1.12), encoded by chel:AL346_22565 or amy:ADJ76_05915.
- Lipoamide + 2-Hydroxyethyl-ThPP <=> TPP + S-Acetyldihydrolipoamide in the cytosol. 2-(alpha-Hydroxyethyl)thiamine diphosphate:lipoamide (EC 1.2.4.1), encoded by soo:FBF35_04795.
- Pyruvate + TPP + H+ => CO2 + 2-Hydroxyethyl-ThPP in the cytosol. pyruvate dehydrogenase E1 component alpha subunit (EC 1.2.4.1, 2.2.1.6, 4.1.1.1), encoded by soo:FBF35_06850 or soo:FBF35_06855 or soo:FBF35_04795.
- Dihydrolipoamide-E + NAD <=> NADH + H+ + Enzyme N6-(lipoyl)lysine in the cytosol. Enzyme N6-(Dihydrolipoyl)Lysine:Nad+ Oxidoreductase; Dihydrolipoyl Dehydrogenase (EC 1.8.1.4), encoded by mrs:Murru_3269 or soo:FBF35_05065 or amy:ADJ76_05910.
- 3-Phosphoglycerate <=> 2-Phospho-D-glycerate in the cytosol. 2-Phospho-D-glycerate 2,3-phosphomutase (EC 5.4.2.1, 5.4.2.11, 5.4.2.12), encoded by agv:OJF2_69610 or aos:AXE84_03535 or bde:BDP_1223.
- 2-Phospho-D-glycerate <=> H2O + Phosphoenolpyruvate in the cytosol. 14-3-2-protein (EC 4.2.1.11), encoded by soo:FBF35_08140.
- ADP + Phosphoenolpyruvate + H+ <=> ATP + Pyruvate in the cytosol. ATP:pyruvate 2-O-phosphotransferase (EC 2.7.1.40), encoded by amy:ADJ76_02875.
- NAD + L-Lactate <=> NADH + Pyruvate + H+ in the cytosol. (S)-Lactate:NAD+ oxidoreductase (EC 1.1.1.27), encoded by soo:FBF35_06645.
- Oxaloacetate + GTP <=> CO2 + GDP + Phosphoenolpyruvate in the cytosol. Gtp:Oxaloacetate Carboxy-Lyase (Adding Gtp;Phosphoenolpyruvate-Forming) (EC 4.1.1.32), encoded by amy:ADJ76_08670.
- Oxaloacetate + ITP => CO2 + Phosphoenolpyruvate + IDP in the cytosol. Itp:Oxaloacetate Carboxy-Lyase (Adding Itp; Phosphoenolpyruvate-Forming) (EC 4.1.1.32), encoded by amy:ADJ76_08670.
- Salicin + Protein N-pros-phosphohistidine <=> Salicin-6P + Protein histidine in the cytosol. Protein-N(pai)-phosphohistidine:sugar N(pai)-phosphotransferase (EC 2.7.1.69), encoded by avc:NCTC10951_01272.
- Protein N-pros-phosphohistidine + ALPHA-D-GLUCOSE <=> Protein histidine + 6-O-phosphonato-alpha-D-glucopyranose in the cytosol. Protein-N(pai)-phosphohistidine:sugar N(pai)-phosphotransferase (EC 2.7.1.69), encoded by avc:NCTC10951_01272.
- Ursin + Protein N-pros-phosphohistidine <=> Arbutin-6P + Protein histidine in the cytosol. Protein-N(pai)-phosphohistidine:sugar N(pai)-phosphotransferase (EC 2.7.1.69), encoded by avc:NCTC10951_01272.
- ATP + ALPHA-D-GLUCOSE <=> 6-O-phosphonato-alpha-D-glucopyranose + ADP + H+ in the cytosol. ATP:alpha-D-glucose 6-phosphotransferase (EC 2.7.1.1, 2.7.1.2), encoded by soo:FBF35_02125 or soo:FBF35_01925 or amy:ADJ76_01535 or myl:C3E77_01360 or dca:Desca_2521 or mkr:MKOR_23010 or thep:DYI95_002285 or aba:Acid345_0003 or art:Arth_0580.
- 6-O-phosphonato-alpha-D-glucopyranose <=> 6-O-phosphonato-beta-D-fructofuranose in the cytosol. RXN-6182 (EC 5.3.1.9), encoded by amy:ADJ76_00815.
- ATP + 6-O-phosphonato-beta-D-fructofuranose <=> 1,6-di-O-phosphonato-beta-D-fructofuranose + ADP + H+ in the cytosol. 6-phosphofructokinase (EC 2.7.1.11), encoded by amy:ADJ76_00810.
- 1,6-di-O-phosphonato-beta-D-fructofuranose <=> Glycerone-phosphate + Glyceraldehyde3-phosphate in the cytosol. 1,6-Diphosphofructose aldolase (EC 4.1.2.13), encoded by soo:FBF35_01935 or soo:FBF35_09140.
- Glyceraldehyde3-phosphate <=> Glycerone-phosphate in the cytosol. Triosephosphate Isomerase (EC 5.3.1.1), encoded by amy:ADJ76_03005.
- Ethanol + NAD <=> NADH + H+ + Acetaldehyde in the cytosol. ALCOHOL-DEHYDROG-RXN (EC 1.1.1.1, 1.1.1.71), encoded by afs:AFR_08615.
- H2O + Glucose-1-phosphate => Phosphate + ALPHA-D-GLUCOSE in the cytosol. Alpha-D-Glucose-1-Phosphate Phosphohydrolase (EC 3.1.3.10), encoded by kbs:EPA93_12790.
- D-Glucose <=> beta-D-Glucose in the cytosol. Aldose 1-epimerase (EC 5.1.3.3), encoded by amy:ADJ76_04280.

Genes: salx:SALLE_v1c03860, soo:FBF35_09725, soo:FBF35_02125, soo:FBF35_01925, amy:ADJ76_01535, myl:C3E77_01360, dca:Desca_2521, mkr:MKOR_23010, thep:DYI95_002285, aba:Acid345_0003, art:Arth_0580, amy:ADJ76_00810, amy:ADJ76_02875, soo:FBF35_05500, dsd:GD606_04755, amy:ADJ76_00815, soo:FBF35_07930, amy:ADJ76_03005, aos:AXE84_11285, soo:FBF35_01935, soo:FBF35_09140, chel:AL346_22565, amy:ADJ76_05915, mrs:Murru_3269, soo:FBF35_05065, amy:ADJ76_05910, agv:OJF2_69610, aos:AXE84_03535, bde:BDP_1223, soo:FBF35_09000, soo:FBF35_08140, amy:ADJ76_08670, avc:NCTC10951_01272, soo:FBF35_06850, soo:FBF35_06855, soo:FBF35_04795, afs:AFR_08615, soo:FBF35_06645, kbs:EPA93_12790, amy:ADJ76_04280

Subsystem: Glycolysis / Gluconeogenesis